One subsystem of EMBL GEMs Pseudomonas stutzeri CGMCC 1 1803, a genome-scale metabolic model of Pseudomonas stutzeri CGMCC 1 1803: 13 reactions and 11 genes.
The model file names no subsystems; reactions are grouped by the subsystem or pathway that their identifiers have in BiGG, VMH, KEGG or MetaCyc, so a group may be only a fragment of its pathway.

1. 4-(2-Aminoethyl)-1,2-benzenediol:oxygen oxidoreductase(deaminating)(flavin-containing), EC 1.4.99.4
   Dopamine + H2O + O2 -> 3,4-Dihydroxyphenylacetaldehyde + Hydrogen peroxide + Ammonium  (periplasm)

2. Allantoinase, EC 3.5.2.5
   Allantoin + H2O -> Allantoate + H+  (cytosol)
   Genes: WP_013983690.1

3. Cyanate aminohydrolase, EC 4.2.1.104
   Cyanate + 3 H+ + Bicarbonate -> 2 CO2 + Ammonium  (cytosol)
   Genes: WP_013984013.1

4. GLYCL 2, EC 2.1.2.10
   CO2 + 5,10-Methylenetetrahydrofolate + NADH + Ammonium -> Glycine + NAD+ + 5,6,7,8-Tetrahydrofolate  (cytosol)
   Genes: WP_013984410.1

5. Carboxylic acid dissociation
   CO2 + H2O <-> Carbonic acid  (cytosol)
   Genes: WP_011915161.1

6. Nitrate reductase (Ubiquinol-8)
   Ubiquinol-8 [cytosol] + Nitrate [periplasm] -> Ubiquinone-8 [cytosol] + H2O [periplasm] + Nitrite [periplasm]
   Genes: WP_011912445.1 and WP_011912446.1 and WP_013982167.1

7. Nitrate reductase (Menaquinol-8) (periplasm), EC 1.7.99.4
   Menaquinol 8 [cytosol] + Nitrate [periplasm] -> Menaquinone 8 [cytosol] + H2O [periplasm] + Nitrite [periplasm]
   Genes: WP_011912445.1 and WP_011912446.1 and WP_013982167.1

8. Nitric oxide dioxygenase, EC 1.14.12.17
   NADH + 2 Nitric oxide + 2 O2 -> H+ + NAD+ + 2 Nitrate  (cytosol)
   Genes: WP_013983713.1

9. Ferredoxin-nitrate reductase, EC 1.7.7.2
   2 H+ + Nitrate + 2 Reduced ferredoxin -> H2O + Nitrite + 2 Oxidized ferredoxin  (cytosol)
   Genes: WP_013983031.1

10. Nitrate reductase (Cytochrome c) periplasmic
   4 H+ [cytosol] + Nitrate [cytosol] + 2 Ferrocytochrome C [cytosol] -> H2O [cytosol] + Nitrite [cytosol] + 2 H+ [periplasm] + 2 Ferricytochrome c [cytosol]

11. Nitric oxide dioxygenase, EC 1.14.12.17
   NADPH + 2 Nitric oxide + 2 O2 -> H+ + NADP+ + 2 Nitrate  (cytosol)
   Genes: WP_013983713.1

12. Nitric Oxide reductase (cytochrome b) periplasmic
   Menaquinol 8 [cytosol] + 2 Nitric oxide [periplasm] -> Menaquinone 8 [cytosol] + H2O [periplasm] + Nitrous oxide [periplasm]
   Genes: WP_011914544.1

13. Ureidoglycolate hydrolase, EC 3.5.3.19
   2 H+ + H2O + (-)-Ureidoglycolate -> CO2 + Glyoxylate + 2 Ammonium  (cytosol)
   Genes: WP_011914187.1

Genes: WP_013983690.1, WP_013984013.1, WP_013984410.1, WP_011915161.1, WP_013983031.1, WP_011912445.1, WP_011912446.1, WP_013982167.1, WP_013983713.1, WP_011914544.1, WP_011914187.1

Subsystem: Nitrogen metabolism